One subsystem of KBase model GCF_001908775.1, a genome-scale metabolic model of Xanthomonas hortorum pv. gardneri: 4 reactions and 4 genes.
The model file names no subsystems; reactions are grouped by the subsystem or pathway that their identifiers have in BiGG, VMH, KEGG or MetaCyc, so a group may be only a fragment of its pathway.

reaction | equation | compartment | EC | gene rule | PMID
AMP,sulfite:thioredoxin-disulfide oxidoreductase(adenosine-5'-phosphosulfate-forming) | APS + trdrd => AMP + H+ + Sulfite + trdox | cytosol | 1.8.4.10 | BI317_RS18750 | -
hydrogen-sulfide:NADP+ oxidoreductase | 3 H2O + 3 NADP + H2S <=> 3 NADPH + 3 H+ + Sulfite | cytosol | 1.8.1.2, 1.8.2.2 | BI317_RS18745 and BI317_RS18740 | -
adenosine 3',5'-bisphosphate,sulfite:oxidized-thioredoxin oxidoreductase (3'-phosphoadenosine-5'-phosphosulfate -forming) | 3-phosphoadenylylsulfate + trdrd => Adenosine 3-5-bisphosphate + H+ + Sulfite + trdox | cytosol | 1.8.4.8 | BI317_RS18750 | -
FMNH2-dependent monooxygenase (methanesulfonate) | O2 + FMNH2 + methanesulfonate => H2O + FMN + Formaldehyde + H+ + Sulfite | cytosol | 1.14.14.34 | BI317_RS05125 | -

Genes: BI317_RS18750, BI317_RS05125, BI317_RS18745, BI317_RS18740

Subsystem: Sulfur metabolism